beta-Alanine metabolism in an organism or community that the file does not name
Subsystem of 1496.5989.PATRIC.KEGGprot.bhi (csbl/cdifficile_diet_interactions), a genome-scale metabolic model of an organism or community that the file does not name. It holds 4 reactions and 4 genes.
The model file names no subsystems; reactions are grouped by the subsystem or pathway that their identifiers have in BiGG, VMH, KEGG or MetaCyc, so a group may be only a fragment of its pathway.
Gene identifiers with a prefix, such as cdf:CD630_22060, appear to be sequence matches in KEGG and can belong to other species.

- 3-Aminopropanal + H2O + NAD <-> NADH + 2 H+ + beta-Alanine in the cytosol. 3-aminopropanal:NAD+ oxidoreductase (EC 1.2.1.-, 1.2.1.19, 1.2.1.3), encoded by cdf:CD630_22060.
- 2-Oxoglutarate + beta-Alanine <-> L-Glutamate + 3-Oxopropanoate in the cytosol. 3-Aminopropanoate:2-oxoglutarate aminotransferase (EC 2.6.1.19, 2.6.1.55), encoded by cdf:CD630_21580.
- Pantoate + ATP + beta-Alanine -> PAN + PPi + AMP + 2 H+ in the cytosol. Pantoate:Beta-Alanine Ligase (Amp-Forming) (EC 6.3.2.1), encoded by cdf:CD630_15120.
- Acrylyl-CoA + FADH2 -> FAD + Propionyl-CoA in the cytosol. Propanoyl-Coa:(Acceptor) 2,3-Oxidoreductase (EC 1.3.99.3), encoded by psyt:DSAG12_01122.

Genes: cdf:CD630_21580, cdf:CD630_15120, cdf:CD630_22060, psyt:DSAG12_01122